Transport in Saccharomyces cerevisiae S288C
Subsystem of Results_151012_glucose_0.25_iMM904_NADcorrected_1127_FTHFLm (tlawrence3/Tasmanian-Devil), a genome-scale metabolic model of Saccharomyces cerevisiae S288C. It holds 21 reactions and 17 genes.
The model file names no subsystems; reactions are grouped by the subsystem or pathway that their identifiers have in BiGG, VMH, KEGG or MetaCyc, so a group may be only a fragment of its pathway.

- Adenosine [extracellular space] + H [extracellular space] -> Adenosine [cytosol] + H [cytosol]. Adenosine transport in via proton symport, encoded by FUN26 [YAL022C].
- L_Asparagine [extracellular space] + H [extracellular space] <-> L_Asparagine [cytosol] + H [cytosol]. L asparagine reversible transport via proton symport, encoded by GAP1 [YKR039W] or AGP1 [YCL025C] or GNP1 [YDR508C] or DIP5 [YPL265W].
- L_Aspartate [extracellular space] + H [extracellular space] <-> L_Aspartate [cytosol] + H [cytosol]. L aspartate reversible transport via proton symport, encoded by AGP3 [YFL055W] or GAP1 [YKR039W] or DIP5 [YPL265W].
- Cytosine [extracellular space] + H [extracellular space] -> Cytosine [cytosol] + H [cytosol]. Cytosine transport in via proton symport, encoded by FCY2 [YER056C] or FCY21 [YER060W] or FCY22 [YER060W-A] or TPN1 [YGL186C].
- Cytidine [extracellular space] + H [extracellular space] -> Cytidine [cytosol] + H [cytosol]. Cytidine transport in via proton symport, encoded by FUN26 [YAL022C].
- Fumarate [extracellular space] + H [extracellular space] <-> Fumarate [cytosol] + H [cytosol]. Fumarate reversible transport via symport, no gene assigned.
- H [extracellular space] + L_Histidine [extracellular space] <-> H [cytosol] + L_Histidine [cytosol]. L histidine reversible transport via proton symport, encoded by HIP1 [YGR191W] or GAP1 [YKR039W] or AGP1 [YCL025C] or TAT1 [YBR069C].
- Indole 3 acetaldehyde [cytosol] <-> Indole 3 acetaldehyde [extracellular space]. Indoleacetaldehyde transport  extracellular, no gene assigned.
- H [extracellular space] + L_Isoleucine [extracellular space] <-> H [cytosol] + L_Isoleucine [cytosol]. L isoleucine reversible transport via proton symport, encoded by TAT1 [YBR069C] or GAP1 [YKR039W] or AGP1 [YCL025C] or BAP2 [YBR068C] or BAP3 [YDR046C].
- H [extracellular space] + myo_Inositol [extracellular space] -> H [cytosol] + myo_Inositol [cytosol]. Inositol transport in via proton symport, encoded by ITR1 [YDR497C] or ITR2 [YOL103W].
- H [extracellular space] + Inosine [extracellular space] -> H [cytosol] + Inosine [cytosol]. Inosine transport in via proton symport, no gene assigned.
- H [extracellular space] + L_Leucine [extracellular space] <-> H [cytosol] + L_Leucine [cytosol]. L leucine reversible transport via proton symport, encoded by TAT1 [YBR069C] or GAP1 [YKR039W] or AGP1 [YCL025C] or BAP2 [YBR068C] or BAP3 [YDR046C] or GNP1 [YDR508C].
- H [extracellular space] + L_Malate [extracellular space] <-> H [cytosol] + L_Malate [cytosol]. L malate reversible transport via proton symport, no gene assigned.
- H [extracellular space] + L_Phenylalanine [extracellular space] <-> H [cytosol] + L_Phenylalanine [cytosol]. L phenylalanine reversible transport via proton symport, encoded by GAP1 [YKR039W] or AGP1 [YCL025C] or TAT2 [YOL020W] or BAP2 [YBR068C] or BAP3 [YDR046C].
- H [extracellular space] + Riboflavin [extracellular space] -> H [cytosol] + Riboflavin [cytosol]. Riboflavin transport in via proton symport, no gene assigned.
- H [extracellular space] + L_Serine [extracellular space] <-> H [cytosol] + L_Serine [cytosol]. L serine reversible transport via proton symport, encoded by AGP3 [YFL055W] or AGP1 [YCL025C] or GNP1 [YDR508C] or GAP1 [YKR039W] or DIP5 [YPL265W].
- H [extracellular space] + Thymidine [extracellular space] -> H [cytosol] + Thymidine [cytosol]. Thymidine transport in via proton symport, no gene assigned.
- H [extracellular space] + L_Threonine [extracellular space] <-> H [cytosol] + L_Threonine [cytosol]. L threonine reversible transport via proton symport, encoded by GAP1 [YKR039W] or TAT1 [YBR069C] or AGP1 [YCL025C] or GNP1 [YDR508C].
- H [extracellular space] + L_Tryptophan [extracellular space] <-> H [cytosol] + L_Tryptophan [cytosol]. L tryptophan reversible transport via proton symport, encoded by TAT1 [YBR069C] or GAP1 [YKR039W] or TAT2 [YOL020W] or BAP2 [YBR068C] or BAP3 [YDR046C].
- H [extracellular space] + L_Tyrosine [extracellular space] <-> H [cytosol] + L_Tyrosine [cytosol]. L tyrosine reversible transport via proton symport, encoded by TAT1 [YBR069C] or GAP1 [YKR039W] or AGP1 [YCL025C] or BAP2 [YBR068C] or TAT2 [YOL020W] or BAP3 [YDR046C] or AGP1 [YCL025C].
- H [extracellular space] + L_Valine [extracellular space] <-> H [cytosol] + L_Valine [cytosol]. L valine reversible transport via proton symport, encoded by GAP1 [YKR039W] or AGP1 [YCL025C] or BAP3 [YDR046C] or TAT1 [YBR069C] or BAP2 [YBR068C].

Genes: FUN26, GAP1, AGP1, GNP1, DIP5, AGP3, FCY2, FCY21, FCY22, TPN1, HIP1, TAT1, BAP2, BAP3, ITR1, ITR2, TAT2